Biosynthesis of nucleotide sugars - Streptococcus suivaginalis
KEGG pathway ssuv01250
Organism: Streptococcus suivaginalis (Prokaryotes > Bacteria > Bacilli > Streptococcus)
The steps and any description are KEGG's general ones. This genome's genes are matched to them by orthology.
Only part of this genome's gene assignments is listed here.
Class: Pathway map

[UDP-MurNAc biosynthesis, Fru-6P => UDP-MurNAc (module M00995, complete in this genome)]
(1) D-Fructose 6-phosphate => D-Glucosamine 6-phosphate. L-Glutamine + D-Fructose 6-phosphate <=> L-Glutamate + D-Glucosamine 6-phosphate (R00768, EC 2.6.1.16). Catalysed by glutamine---fructose-6-phosphate transaminase (isomerizing): glmS (PXH68_03585).
(2) D-Glucosamine 6-phosphate => alpha-D-Glucosamine 1-phosphate. alpha-D-Glucosamine 1-phosphate <=> D-Glucosamine 6-phosphate (R02060, EC 5.4.2.10). Catalysed by phosphoglucosamine mutase: glmM (PXH68_03295).
(3) alpha-D-Glucosamine 1-phosphate => N-Acetyl-alpha-D-glucosamine 1-phosphate. Acetyl-CoA + alpha-D-Glucosamine 1-phosphate <=> CoA + N-Acetyl-alpha-D-glucosamine 1-phosphate (R05332, EC 2.3.1.157). Catalysed by bifunctional UDP-N-acetylglucosamine pyrophosphorylase / glucosamine-1-phosphate N-acetyltransferase: glmU (PXH68_06845).
(4) N-Acetyl-alpha-D-glucosamine 1-phosphate => UDP-N-acetyl-alpha-D-glucosamine. UTP + N-Acetyl-alpha-D-glucosamine 1-phosphate <=> Diphosphate + UDP-N-acetyl-alpha-D-glucosamine (R00416, EC 2.7.7.23). Catalysed by bifunctional UDP-N-acetylglucosamine pyrophosphorylase / glucosamine-1-phosphate N-acetyltransferase: glmU.
(5) UDP-N-acetyl-alpha-D-glucosamine => UDP-N-acetyl-3-(1-carboxyvinyl)-D-glucosamine. Phosphoenolpyruvate + UDP-N-acetyl-alpha-D-glucosamine <=> UDP-N-acetyl-3-(1-carboxyvinyl)-D-glucosamine + Orthophosphate (R00660, EC 2.5.1.7). Catalysed by UDP-N-acetylglucosamine 1-carboxyvinyltransferase: PXH68_02600.
(6) UDP-N-acetyl-3-(1-carboxyvinyl)-D-glucosamine => UDP-N-acetylmuramate. UDP-N-acetylmuramate + NAD+ <=> UDP-N-acetyl-3-(1-carboxyvinyl)-D-glucosamine + NADH + H+ (R03191, EC 1.3.1.98). Catalysed by UDP-N-acetylmuramate dehydrogenase: murB (PXH68_04755). Alternatively: UDP-N-acetylmuramate + NADP+ <=> UDP-N-acetyl-3-(1-carboxyvinyl)-D-glucosamine + NADPH + H+ (R03192, EC 1.3.1.98). Catalysed by UDP-N-acetylmuramate dehydrogenase: murB.

[dTDP-L-Rha biosynthesis, Glc-1P => dTDP-L-Rha (module M00793, complete in this genome)]
(1) D-Glucose 1-phosphate => dTDP-glucose. dTTP + D-Glucose 1-phosphate <=> Diphosphate + dTDP-glucose (R02328, EC 2.7.7.24). Catalysed by glucose-1-phosphate thymidylyltransferase: rfbA (PXH68_05420).
(2) dTDP-glucose => dTDP-4-oxo-6-deoxy-D-glucose. dTDP-glucose <=> dTDP-4-oxo-6-deoxy-D-glucose + H2O (R06513, EC 4.2.1.46). Catalysed by dTDP-glucose 4,6-dehydratase: rfbB (PXH68_05405).
(3) dTDP-4-oxo-6-deoxy-D-glucose <=> dTDP-4-dehydro-beta-L-rhamnose (R06514, EC 5.1.3.13). Catalysed by dTDP-4-dehydrorhamnose 3,5-epimerase: PXH68_05415.
(4) dTDP-4-dehydro-beta-L-rhamnose => dTDP-L-rhamnose. dTDP-L-rhamnose + NADP+ <=> dTDP-4-dehydro-beta-L-rhamnose + NADPH + H+ (R02777, EC 1.1.1.133). Catalysed by dTDP-4-dehydrorhamnose reductase: rfbD (PXH68_05400).

[Further reactions]
  D-Fructose 6-phosphate <=> D-Mannose 6-phosphate. D-Mannose 6-phosphate <=> D-Fructose 6-phosphate (R00772, EC 5.3.1.8). Catalysed by mannose-6-phosphate isomerase: manA (PXH68_01595).
  D-Glucose 1-phosphate => UDP-glucose. UTP + D-Glucose 1-phosphate <=> Diphosphate + UDP-glucose (R00289, EC 2.7.7.9). Catalysed by UTP--glucose-1-phosphate uridylyltransferase: galU (PXH68_08835).
  alpha-D-Galactose 1-phosphate => UDP-alpha-D-galactose. UDP-glucose + alpha-D-Galactose 1-phosphate <=> D-Glucose 1-phosphate + UDP-alpha-D-galactose (R00955, EC 2.7.7.12). Catalysed by UDPglucose--hexose-1-phosphate uridylyltransferase: galT (PXH68_07645).
  UDP-glucose <=> UDP-alpha-D-galactose (R00291, EC 5.1.3.2). Catalysed by UDP-glucose 4-epimerase: galE (PXH68_03460).

[Modules complete in this genome]
  UDP-Glc biosynthesis, Glc => UDP-Glc (M00549)
  UDP-Gal biosynthesis, Gal => UDP-Gal (M00554)
  dTDP-L-Rha biosynthesis, Glc-1P => dTDP-L-Rha (M00793)
  UDP-GlcNAc biosynthesis, prokaryotes, Fru-6P => UDP-GlcNAc (M00909)
  UDP-MurNAc biosynthesis, Fru-6P => UDP-MurNAc (M00995)
